M_xanthus_model_V5 (BondonMickael/M_xanthus-E_coli-Predation): Tyrosine metabolism
Organism: an organism or community that the file does not name
6 reactions and 6 genes.
The model file names no subsystems; reactions are grouped by the subsystem or pathway that their identifiers have in BiGG, VMH, KEGG or MetaCyc, so a group may be only a fragment of its pathway.

1. Homogentisate:oxygen 1,2-oxidoreductase (decyclizing) (rxn01825_c), EC 1.13.11.5
   Homogentisate + O2 → 4-Maleylacetoacetate + H+  (cytosol)
   Genes: MXAN_2787

2. 4-Maleylacetoacetate cis-trans-isomerase (rxn02276_c), EC 5.2.1.2
   4-Maleylacetoacetate ⇌ Fumarylacetoacetate  (cytosol)
   Genes: MXAN_6348 and MXAN_0874

3. 4-fumarylacetoacetate fumarylhydrolase [c] (rxn00993_c), EC 3.7.1.2
   Acetoacetate + Fumarate + H+ ⇌ Fumarylacetoacetate + H2O  (cytosol)
   Genes: MXAN_6349 and MXAN_5926

4. 5-carboxymethyl-2-hydroxymuconic-semialdehyde:NAD+ oxidoreductase (rxn03055_c), EC 1.1.1.312, 1.2.1.60, 1.2.1.45
   5-Carboxymethyl-2-hydroxymuconic semialdehyde + H2O + NAD → 5-Carboxymethyl-2-hydroxymuconate + 2 H+ + NADH  (cytosol)
   Genes: MXAN_0921

5. 5-Oxopent-3-ene-1,2,5-tricarboxylate carboxy-lyase (rxn03041_c), EC 4.1.1.68
   5-Carboxy-2-oxohept-3-enedioate + H+ → 2-Hydroxyhepta-2,4-dienedioate + CO2  (cytosol)
   Genes: MXAN_5926 or MXAN_5926

6. rxn02885 (rxn02885_c), EC 5.3.3.-
   2-Hydroxyhepta-2,4-dienedioate → 2-Oxohept-3-enedioate  (cytosol)
   Genes: MXAN_5926

Genes: MXAN_5926, MXAN_2787, MXAN_0921, MXAN_6349, MXAN_6348, MXAN_0874